One subsystem of blankName (saracardoso/Metabolic_Models), a genome-scale metabolic model of Homo sapiens: 4034 reactions and 586 genes (part 19 of 21).

- (9E)-octadecenoylcarnitine [cytosol] + Na+ [cytosol] <-> Na+ [extracellular] + (9E)-octadecenoylcarnitine [extracellular]. Transport of Elaidic Carnitine, Sodium Symport (EC 3.1.1.4), no gene assigned.
- (9E)-octadecenoylcarnitine [extracellular] -> (9E)-octadecenoylcarnitine [cytosol]. Transport of Elaidic Carnitine, no gene assigned. Closed in the default model.
- (9E)-octadecenoylcarnitine [cytosol] -> (9E)-octadecenoylcarnitine [extracellular]. Transport of Elaidic Carnitine by Diffusion, no gene assigned. Closed in the default model.
- Na+ [cytosol] + tetradecenoylcarnitine(5) [cytosol] <-> Na+ [extracellular] + tetradecenoylcarnitine(5) [extracellular]. Transport of Tetradecanoyl Carnitine, Sodium Symport (EC 3.1.1.4), no gene assigned.
- tetradecenoylcarnitine(5) [extracellular] -> tetradecenoylcarnitine(5) [cytosol]. Transport of Tetradecanoyl Carnitine, no gene assigned. Closed in the default model.
- 12(S)-HPETE [cytosol] + ATP [cytosol] + H2O [cytosol] -> 12(S)-HPETE [extracellular] + ADP [cytosol] + H+ [cytosol] + Pi [cytosol]. Transport of 12-Hydroperoxyeicosa-5, 8, 10, 14-Tetraenoate, by FATP (EC 3.1.1.4), no gene assigned. PMID 9831619, 5555776, 23104810. Closed in the default model.
- 12(S)-HPETE [extracellular] -> 12(S)-HPETE [cytosol]. Transport of 12-Hydroperoxyeicosa-5, 8, 10, 14-Tetraenoate, by Diffusion, no gene assigned. PMID 17494091, 17164132, 8593700.
- 15(S)-HPETE [cytosol] + ATP [cytosol] + H2O [cytosol] -> ADP [cytosol] + H+ [cytosol] + Pi [cytosol] + 15(S)-HPETE [extracellular]. Transport of 15(S)-HPETE, Active Transport (EC 3.1.1.4), no gene assigned. PMID 23104810. Closed in the default model.
- 15(S)-HPETE [extracellular] -> 15(S)-HPETE [cytosol]. Transport of 15(S)-HPETE, Diffusion, no gene assigned. PMID 17494091, 17164132, 8593700.
- 5-aminolevulinate [cytosol] + 2 H+ [cytosol] <-> 2 H+ [extracellular] + 5-aminolevulinate [extracellular]. Transport of 5-Amino-4-Oxopentanoate, Proton Symport (EC 3.1.1.4), no gene assigned. PMID 11752223.
- H+ [extracellular] + 5-aminolevulinate [extracellular] -> 5-aminolevulinate [cytosol] + H+ [cytosol]. 5-Aminolevulinate Transport in via Proton Symport, no gene assigned. PMID 21749716. Closed in the default model.
- 11,12-EET [cytosol] + ATP [cytosol] + H2O [cytosol] -> ADP [cytosol] + H+ [cytosol] + Pi [cytosol] + 11,12-EET [extracellular]. Transport of 11, 12-EET, FATP, no gene assigned. PMID 23104810. Closed in the default model.
- 11,12-EET [extracellular] -> 11,12-EET [cytosol]. Transport of 11, 12-EET, Diffusion, no gene assigned. PMID 17494091, 17164132, 8593700.
- 14,15-EET [cytosol] + ATP [cytosol] + H2O [cytosol] -> ADP [cytosol] + H+ [cytosol] + Pi [cytosol] + 14,15-EET [extracellular]. Transport of 14, 15-EET, Active Transport, no gene assigned. PMID 9831619, 5555776, 23104810. Closed in the default model.
- 14,15-EET [extracellular] -> 14,15-EET [cytosol]. Transport of 14, 15-EET, Diffusion, no gene assigned. PMID 17494091, 17164132, 8593700.
- 12(S)-HHT [cytosol] + ATP [cytosol] + H2O [cytosol] -> ADP [cytosol] + H+ [cytosol] + Pi [cytosol] + 12(S)-HHT [extracellular]. Transport of 12S-HHT, FATP, no gene assigned. PMID 24653705, 9831619, 5555776, 23104810.
- 12(S)-HHT [extracellular] -> 12(S)-HHT [cytosol]. Transport of 12S-HHT by Diffusion, no gene assigned. PMID 17494091, 17164132, 8593700. Closed in the default model.
- 15(S)-HETrE [cytosol] + ATP [cytosol] + H2O [cytosol] -> ADP [cytosol] + H+ [cytosol] + Pi [cytosol] + 15(S)-HETrE [extracellular]. Transport of 15-Hydroxy- (8Z, 11Z, 13E)-Eicosatrienoate, Active Transport, no gene assigned. PMID 24653705, 9831619, 5555776, 23104810. Closed in the default model.
- ATP [cytosol] + H2O [cytosol] + 15(S)-HETrE [extracellular] -> 15(S)-HETrE [cytosol] + ADP [cytosol] + H+ [cytosol] + Pi [cytosol]. Transport of 15-Hydroxy- (8Z, 11Z, 13E)-Eicosatrienoate, Active, encoded by SLC27A5 or SLC27A6 or SLC27A1 or SLC27A2 or SLC27A3 or SLC27A4. PMID 16868315, 17901542, 16357361, 17495600.
- 15(S)-HEPE [cytosol] + ATP [cytosol] + H2O [cytosol] -> ADP [cytosol] + H+ [cytosol] + Pi [cytosol] + 15(S)-HEPE [extracellular]. Transport of 15(S)-HEPE, Active Transport, no gene assigned. PMID 24653705, 9831619, 5555776, 23104810. Closed in the default model.
- 15(S)-HEPE [extracellular] -> 15(S)-HEPE [cytosol]. Transport of 15(S)-HEPE, Diffusion, no gene assigned. PMID 17494091, 17164132, 8593700.
- 14,15-DiHETE [cytosol] + ATP [cytosol] + H2O [cytosol] -> ADP [cytosol] + H+ [cytosol] + Pi [cytosol] + 14,15-DiHETE [extracellular]. Transport of 14, 15-DIHETE, Active Transport, no gene assigned. PMID 24653705, 9831619, 5555776, 23104810. Closed in the default model.
- 14,15-DiHETE [extracellular] -> 14,15-DiHETE [cytosol]. Transport of 14, 15-DIHETE, Diffusion, no gene assigned. PMID 17494091, 17164132, 8593700.
- chloride [extracellular] + malonate [cytosol] -> chloride [cytosol] + malonate [extracellular]. Malonate Transport, Antiport with Chloride, no gene assigned. PMID 3627105. Closed in the default model.
- chloride [extracellular] + 2 Na+ [extracellular] + L-cysteate [extracellular] -> chloride [cytosol] + L-cysteate [cytosol] + 2 Na+ [cytosol]. Transport of L-Cysteate, Taurine Transport System, no gene assigned. PMID 4716833. Closed in the default model.
- L-cysteate [cytosol] -> L-cysteate [mitochondria]. Transport of L-Cysteate, Diffusion, no gene assigned. Closed in the default model.
- P-Cresol Sulfate [cytosol] -> P-Cresol Sulfate [extracellular]. Secretion of P-Cresol Sulfate, no gene assigned. PMID 21343587. Closed in the default model.
- P-Cresol Sulfate [extracellular] -> P-Cresol Sulfate [cytosol]. Uptake of P-Cresol Sulfate, no gene assigned. PMID 21343587. Closed in the default model.
- 3-Hydroxycinnamic Acid [extracellular] -> 3-Hydroxycinnamic Acid [cytosol]. 3-Hydroxycinnamic Acid Uptake, no gene assigned. PMID 12904817. Closed in the default model.
- 3-Hydroxycinnamic Acid [cytosol] -> 3-Hydroxycinnamic Acid [extracellular]. 3-Hydroxycinanmic Acid Secretion, no gene assigned. PMID 12904817. Closed in the default model.
- 3-Hydroxyphenylpropionic Acid (3-Hppa) [extracellular] -> 3-Hydroxyphenylpropionic Acid (3-Hppa) [cytosol]. 3-Hydroxyphenylpropionic Acid Uptake, no gene assigned. PMID 12904817, 12663291. Closed in the default model.
- 3-Hydroxyphenylpropionic Acid (3-Hppa) [cytosol] -> 3-Hydroxyphenylpropionic Acid (3-Hppa) [extracellular]. 3-Hydroxyphenylpropionic Acid Secretion, no gene assigned. PMID 12904817, 12663291. Closed in the default model.
- normetanephrine [extracellular] -> normetanephrine [cytosol]. Transport of L-Normetanephrine, no gene assigned. PMID 24870542. Closed in the default model.
- 2 ATP [cytosol] + 2 H2O [cytosol] + 3 normetanephrine [cytosol] -> 2 ADP [cytosol] + 2 H+ [cytosol] + 2 Pi [cytosol] + 3 normetanephrine [extracellular]. L-Normetanephrine Seceretion via Secretory Vesicle (ATP Driven), no gene assigned. PMID 21749716.
- H+ [extracellular] + N-acetylneuraminate [extracellular] -> H+ [cytosol] + N-acetylneuraminate [cytosol]. N-Acetylneuraminate Proton Symport (EC 3.1.4.12), no gene assigned. PMID 21749716.
- N-acetylneuraminate [cytosol] -> N-acetylneuraminate [extracellular]. N-Acetylneuraminate Export, no gene assigned. PMID 25901891. Closed in the default model.
- PI pool [cytosol] -> PI pool [extracellular]. Transport of 1-Phosphatidyl-1D-Myo-Inositol, no gene assigned. PMID 8145081. Closed in the default model.
- PI pool [extracellular] -> PI pool [cytosol]. Transport of 1-Phosphatidyl-1D-Myo-Inositol, Vescicular (EC 3.6.3.44, 3.6.3.1), no gene assigned. PMID 10856719.
- 1-Palmitoylglycerophosphoinositol [cytosol] -> 1-Palmitoylglycerophosphoinositol [extracellular]. Transport of 1-Palmitoylglycerophosphoinositol, no gene assigned. PMID 8145081. Closed in the default model.
- 1-Palmitoylglycerophosphoinositol [extracellular] -> 1-Palmitoylglycerophosphoinositol [cytosol]. Transport of 1-Palmitoylglycerophosphoinositol, Vescicular, no gene assigned. PMID 10856719. Closed in the default model.
- 1-Arachidonoylglycerophosphoinositol [cytosol] -> 1-Arachidonoylglycerophosphoinositol [extracellular]. Transport of 1-Arachidonoylglycerophosphoinositol, no gene assigned. PMID 8145081. Closed in the default model.
- 1-Arachidonoylglycerophosphoinositol [extracellular] -> 1-Arachidonoylglycerophosphoinositol [cytosol]. Transport of 1-Arachidonoylglycerophosphoinositol, Vescicular, no gene assigned. PMID 10856719. Closed in the default model.
- 1-Stearoylglycerophosphoinositol [cytosol] -> 1-Stearoylglycerophosphoinositol [extracellular]. Transport of 1-Stearoylglycerophosphoinositol, no gene assigned. PMID 8145081. Closed in the default model.
- 1-Stearoylglycerophosphoinositol [extracellular] -> 1-Stearoylglycerophosphoinositol [cytosol]. Transport of 1-Stearoylglycerophosphoinositol, Vescicular, no gene assigned. PMID 10856719. Closed in the default model.
- ATP [cytosol] + H2O [cytosol] + 1-Docosahexenoylglycerophosphocholine (Delta 4, 7, 10, 13, 16, 19), Sn1-Lpc (22:6) [cytosol] -> ADP [cytosol] + H+ [cytosol] + Pi [cytosol] + 1-Docosahexenoylglycerophosphocholine (Delta 4, 7, 10, 13, 16, 19), Sn1-Lpc (22:6) [extracellular]. Transport of 1-Docosahexenoylglycerophosphocholine (Delta 4, 7, 10, 13, 16, 19), Sn1-Lpc (22:6) (EC 3.6.3.44, 3.6.3.1), encoded by ABCB4 or ATP8B1 or ATP8B2 or ABCA1 or ATP10A. PMID 9070263, 11355874, 25947375. Closed in the default model.
- 1-Docosahexenoylglycerophosphocholine (Delta 4, 7, 10, 13, 16, 19), Sn1-Lpc (22:6) [extracellular] -> 1-Docosahexenoylglycerophosphocholine (Delta 4, 7, 10, 13, 16, 19), Sn1-Lpc (22:6) [cytosol]. Transport of 1-Docosahexenoylglycerophosphocholine (Delta 4, 7, 10, 13, 16, 19), Sn1-Lpc (22:6), Vescicular (EC 3.6.3.44, 3.6.3.1), no gene assigned. PMID 10856719. Closed in the default model.
- ATP [cytosol] + H2O [cytosol] + 2-Linoleoylglycerophosphocholine [cytosol] -> ADP [cytosol] + H+ [cytosol] + Pi [cytosol] + 2-Linoleoylglycerophosphocholine [extracellular]. Transport of 2-Linoleoylglycerophosphocholine (EC 3.6.3.44, 3.6.3.1), encoded by ABCB4 or ATP8B1 or ATP8B2 or ABCA1 or ATP10A. PMID 9070263, 11355874, 25947375. Closed in the default model.
- 2-Linoleoylglycerophosphocholine [extracellular] -> 2-Linoleoylglycerophosphocholine [cytosol]. Transport of 2-Linoleoylglycerophosphocholine, Vescicular, no gene assigned. PMID 10856719. Closed in the default model.
- ATP [cytosol] + H2O [cytosol] + 2-Oleoylglycerophosphocholine [cytosol] -> ADP [cytosol] + H+ [cytosol] + Pi [cytosol] + 2-Oleoylglycerophosphocholine [extracellular]. Transport of 2-Oleoylglycerophosphocholine (EC 3.6.3.44, 3.6.3.1), encoded by ABCB4 or ATP8B1 or ATP8B2 or ABCA1 or ATP10A. PMID 9070263, 11355874, 25947375. Closed in the default model.
- 2-Oleoylglycerophosphocholine [extracellular] -> 2-Oleoylglycerophosphocholine [cytosol]. Transport of 2-Oleoylglycerophosphocholine, Vescicular, no gene assigned. PMID 10856719. Closed in the default model.
- ATP [cytosol] + H2O [cytosol] + 2-Stearoylglycerophosphocholine [cytosol] -> ADP [cytosol] + H+ [cytosol] + Pi [cytosol] + 2-Stearoylglycerophosphocholine [extracellular]. Transport of 2-Stearoylglycerophosphocholine (EC 3.6.3.44, 3.6.3.1), encoded by ABCB4 or ATP8B1 or ATP8B2 or ABCA1 or ATP10A. PMID 9070263, 11355874, 25947375. Closed in the default model.
- 2-Stearoylglycerophosphocholine [extracellular] -> 2-Stearoylglycerophosphocholine [cytosol]. Transport of 2-Stearoylglycerophosphocholine, Vescicular, no gene assigned. PMID 10856719. Closed in the default model.
- ATP [cytosol] + H2O [cytosol] + 1-Arachidonoyl-Glycero-3-Phosphocholine [cytosol] -> ADP [cytosol] + H+ [cytosol] + Pi [cytosol] + 1-Arachidonoyl-Glycero-3-Phosphocholine [extracellular]. Transport of 1-Arachidonoyl-Glycero-3-Phosphocholine (EC 3.6.3.44, 3.6.3.1), encoded by ABCB4 or ATP8B1 or ATP8B2 or ABCA1 or ATP10A. PMID 9070263, 11355874, 25947375. Closed in the default model.
- 1-Arachidonoyl-Glycero-3-Phosphocholine [extracellular] -> 1-Arachidonoyl-Glycero-3-Phosphocholine [cytosol]. Transport of 1-Arachidonoyl-Glycero-3-Phosphocholine, Vescicular, no gene assigned. PMID 10856719. Closed in the default model.
- ATP [cytosol] + H2O [cytosol] + 1-Docosahexaenoylglycerophosphocholine [cytosol] -> ADP [cytosol] + H+ [cytosol] + Pi [cytosol] + 1-Docosahexaenoylglycerophosphocholine [extracellular]. Transport of 1-Docosahexaenoylglycerophosphocholine (EC 3.6.3.44, 3.6.3.1), encoded by ABCB4 or ATP8B1 or ATP8B2 or ABCA1 or ATP10A. PMID 9070263, 11355874, 25947375. Closed in the default model.
- 1-Docosahexaenoylglycerophosphocholine [extracellular] -> 1-Docosahexaenoylglycerophosphocholine [cytosol]. Transport of 1-Docosahexaenoylglycerophosphocholine, Vescicular, no gene assigned. PMID 10856719. Closed in the default model.
- ATP [cytosol] + H2O [cytosol] + 1-Eicosadienoylglycerophosphocholine (Delta 11,14) [cytosol] -> ADP [cytosol] + H+ [cytosol] + Pi [cytosol] + 1-Eicosadienoylglycerophosphocholine (Delta 11,14) [extracellular]. Transport of 1-Eicosadienoylglycerophosphocholine (Delta 11, 14) (EC 3.6.3.44, 3.6.3.1), encoded by ABCB4 or ATP8B1 or ATP8B2 or ABCA1 or ATP10A. PMID 9070263, 11355874, 25947375. Closed in the default model.
- 1-Eicosadienoylglycerophosphocholine (Delta 11,14) [extracellular] -> 1-Eicosadienoylglycerophosphocholine (Delta 11,14) [cytosol]. Transport of 1-Eicosadienoylglycerophosphocholine (Delta 11, 14), Vescicular, no gene assigned. PMID 10856719. Closed in the default model.
- ATP [cytosol] + H2O [cytosol] + 1-Eicosatrienoylglycerophosphocholine (Delta 11, 14, 17) [cytosol] -> ADP [cytosol] + H+ [cytosol] + Pi [cytosol] + 1-Eicosatrienoylglycerophosphocholine (Delta 11, 14, 17) [extracellular]. Transport of 1-Eicosatrienoylglycerophosphocholine (Delta 11, 14, 17) (EC 3.6.3.44, 3.6.3.1), encoded by ABCB4 or ATP8B1 or ATP8B2 or ABCA1 or ATP10A. PMID 9070263, 11355874, 25947375. Closed in the default model.
- 1-Eicosatrienoylglycerophosphocholine (Delta 11, 14, 17) [extracellular] -> 1-Eicosatrienoylglycerophosphocholine (Delta 11, 14, 17) [cytosol]. Transport of 1-Eicosatrienoylglycerophosphocholine (Delta 11, 14, 17), Vescicular, no gene assigned. PMID 10856719. Closed in the default model.
- ATP [cytosol] + H2O [cytosol] + 1-Heptadecanoylglycerophosphocholine [cytosol] -> ADP [cytosol] + H+ [cytosol] + Pi [cytosol] + 1-Heptadecanoylglycerophosphocholine [extracellular]. Transport of 1-Heptadecanoylglycerophosphocholine (EC 3.6.3.44, 3.6.3.1), encoded by ABCB4 or ATP8B1 or ATP8B2 or ABCA1 or ATP10A. PMID 9070263, 11355874, 25947375. Closed in the default model.
- 1-Heptadecanoylglycerophosphocholine [extracellular] -> 1-Heptadecanoylglycerophosphocholine [cytosol]. Transport of 1-Heptadecanoylglycerophosphocholine, Vescicular, no gene assigned. PMID 10856719. Closed in the default model.
- ATP [cytosol] + H2O [cytosol] + 1-Linoleoylglycerophosphocholine (Delta 9,12) [cytosol] -> ADP [cytosol] + H+ [cytosol] + Pi [cytosol] + 1-Linoleoylglycerophosphocholine (Delta 9,12) [extracellular]. Transport of 1-Linoleoylglycerophosphocholine (Delta 9, 12) (EC 3.6.3.44, 3.6.3.1), encoded by ABCB4 or ATP8B1 or ATP8B2 or ABCA1 or ATP10A. PMID 9070263, 11355874, 25947375. Closed in the default model.
- 1-Linoleoylglycerophosphocholine (Delta 9,12) [extracellular] -> 1-Linoleoylglycerophosphocholine (Delta 9,12) [cytosol]. Transport of 1-Linoleoylglycerophosphocholine (Delta 9, 12), Vescicular (EC 3.6.3.44, 3.6.3.1), no gene assigned. PMID 10856719. Closed in the default model.
- ATP [cytosol] + H2O [cytosol] + 1-Myristoylglycerophosphocholine [cytosol] -> ADP [cytosol] + H+ [cytosol] + Pi [cytosol] + 1-Myristoylglycerophosphocholine [extracellular]. Transport of 1-Myristoylglycerophosphocholine (EC 3.6.3.44, 3.6.3.1), encoded by ABCB4 or ATP8B1 or ATP8B2 or ABCA1 or ATP10A. PMID 9070263, 11355874, 25947375. Closed in the default model.
- 1-Myristoylglycerophosphocholine [extracellular] -> 1-Myristoylglycerophosphocholine [cytosol]. Transport of 1-Myristoylglycerophosphocholine, Vescicular, no gene assigned. PMID 10856719. Closed in the default model.
- ATP [cytosol] + H2O [cytosol] + 1-Pentadecanoylglycerophosphocholine, Sn1-Lpc (15:0) [cytosol] -> ADP [cytosol] + H+ [cytosol] + Pi [cytosol] + 1-Pentadecanoylglycerophosphocholine, Sn1-Lpc (15:0) [extracellular]. Transport of 1-Pentadecanoylglycerophosphocholine, Sn1-Lpc (15:0) (EC 3.6.3.44, 3.6.3.1), encoded by ABCB4 or ATP8B1 or ATP8B2 or ABCA1 or ATP10A. PMID 9070263, 11355874, 25947375. Closed in the default model.
- 1-Pentadecanoylglycerophosphocholine, Sn1-Lpc (15:0) [extracellular] -> 1-Pentadecanoylglycerophosphocholine, Sn1-Lpc (15:0) [cytosol]. Transport of 1-Pentadecanoylglycerophosphocholine, Sn1-Lpc (15:0), Vescicular, no gene assigned. PMID 10856719. Closed in the default model.
- ATP [cytosol] + H2O [cytosol] + 1-Octadeca-Trienoylglycerophosphocholine, Sn1-Lpc (18:3, Delta 9, 12, 15) [cytosol] -> ADP [cytosol] + H+ [cytosol] + Pi [cytosol] + 1-Octadeca-Trienoylglycerophosphocholine, Sn1-Lpc (18:3, Delta 9, 12, 15) [extracellular]. Transport of 1-Octadeca-Trienoylglycerophosphocholine, Sn1-Lpc (18:3, Delta 9, 12, 15) (EC 3.6.3.44, 3.6.3.1), encoded by ABCB4 or ATP8B1 or ATP8B2 or ABCA1 or ATP10A. PMID 9070263, 11355874, 25947375. Closed in the default model.
- 1-Octadeca-Trienoylglycerophosphocholine, Sn1-Lpc (18:3, Delta 9, 12, 15) [extracellular] -> 1-Octadeca-Trienoylglycerophosphocholine, Sn1-Lpc (18:3, Delta 9, 12, 15) [cytosol]. Transport of 1-Octadeca-Trienoylglycerophosphocholine, Sn1-Lpc (18:3, Delta 9, 12, 15), Vescicular, no gene assigned. PMID 10856719. Closed in the default model.
- ATP [cytosol] + H2O [cytosol] + 1-Octadeca-Trienoylglycerophosphocholine, Sn1-Lpc (18:3, Delta 6, 9, 12) [cytosol] -> ADP [cytosol] + H+ [cytosol] + Pi [cytosol] + 1-Octadeca-Trienoylglycerophosphocholine, Sn1-Lpc (18:3, Delta 6, 9, 12) [extracellular]. Transport of 1-Octadeca-Trienoylglycerophosphocholine, Sn1-Lpc (18:3, Delta 6, 9, 12) (EC 3.6.3.44, 3.6.3.1), encoded by ABCB4 or ATP8B1 or ATP8B2 or ABCA1 or ATP10A. PMID 9070263, 11355874, 25947375. Closed in the default model.
- 1-Octadeca-Trienoylglycerophosphocholine, Sn1-Lpc (18:3, Delta 6, 9, 12) [extracellular] -> 1-Octadeca-Trienoylglycerophosphocholine, Sn1-Lpc (18:3, Delta 6, 9, 12) [cytosol]. Transport of 1-Octadeca-Trienoylglycerophosphocholine, Sn1-Lpc (18:3, Delta 6, 9, 12), Vescicular, no gene assigned. PMID 10856719. Closed in the default model.
- ATP [cytosol] + H2O [cytosol] + 1-Nonadecanoylglycerophosphocholine, Sn1-Lpc (19:0) [cytosol] -> ADP [cytosol] + H+ [cytosol] + Pi [cytosol] + 1-Nonadecanoylglycerophosphocholine, Sn1-Lpc (19:0) [extracellular]. Transport of 1-NoNADecanoylglycerophosphocholine, Sn1-Lpc (19:0) (EC 3.6.3.44, 3.6.3.1), encoded by ABCB4 or ATP8B1 or ATP8B2 or ABCA1 or ATP10A. PMID 9070263, 11355874, 25947375. Closed in the default model.
- 1-Nonadecanoylglycerophosphocholine, Sn1-Lpc (19:0) [extracellular] -> 1-Nonadecanoylglycerophosphocholine, Sn1-Lpc (19:0) [cytosol]. Transport of 1-NoNADecanoylglycerophosphocholine, Sn1-Lpc (19:0), Vescicular (EC 3.6.3.44, 3.6.3.1), no gene assigned. PMID 10856719. Closed in the default model.
- ATP [cytosol] + H2O [cytosol] + 1-Eicosenoylglycerophosphocholine (Delta 11) ,Sn1-Lpc (20:1) [cytosol] -> ADP [cytosol] + H+ [cytosol] + Pi [cytosol] + 1-Eicosenoylglycerophosphocholine (Delta 11) ,Sn1-Lpc (20:1) [extracellular]. Transport of 1-Eicosenoylglycerophosphocholine (Delta 11) , Sn1-Lpc (20:1) (EC 3.6.3.44, 3.6.3.1), encoded by ABCB4 or ATP8B1 or ATP8B2 or ABCA1 or ATP10A. PMID 9070263, 11355874, 25947375. Closed in the default model.
- 1-Eicosenoylglycerophosphocholine (Delta 11) ,Sn1-Lpc (20:1) [extracellular] -> 1-Eicosenoylglycerophosphocholine (Delta 11) ,Sn1-Lpc (20:1) [cytosol]. Transport of 1-Eicosenoylglycerophosphocholine (Delta 11) , Sn1-Lpc (20:1), Vescicular (EC 3.6.3.44, 3.6.3.1), no gene assigned. PMID 10856719. Closed in the default model.
- ATP [cytosol] + H2O [cytosol] + 1-Dihomo-Linolenoylglycerophosphocholine (20:3, Delta 8, 11, 14), Lysopc A C20:3 [cytosol] -> ADP [cytosol] + H+ [cytosol] + Pi [cytosol] + 1-Dihomo-Linolenoylglycerophosphocholine (20:3, Delta 8, 11, 14), Lysopc A C20:3 [extracellular]. Transport of 1-Dihomo-Linolenoylglycerophosphocholine (20:3, Delta 8, 11, 14), Lysopc A C20:3 (EC 3.6.3.44, 3.6.3.1), encoded by ABCB4 or ATP8B1 or ATP8B2 or ABCA1 or ATP10A. PMID 9070263, 11355874, 25947375. Closed in the default model.
- 1-Dihomo-Linolenoylglycerophosphocholine (20:3, Delta 8, 11, 14), Lysopc A C20:3 [extracellular] -> 1-Dihomo-Linolenoylglycerophosphocholine (20:3, Delta 8, 11, 14), Lysopc A C20:3 [cytosol]. Transport of 1-Dihomo-Linolenoylglycerophosphocholine (20:3, Delta 8, 11, 14), Lysopc A C20:3, Vescicular (EC 3.6.3.44, 3.6.3.1), no gene assigned. PMID 10856719. Closed in the default model.
- ATP [cytosol] + H2O [cytosol] + 1-Eicosatetraenoylglycerophosphocholine (Delta 8, 11, 14, 17), Sn1-Lpc (20:4) [cytosol] -> ADP [cytosol] + H+ [cytosol] + Pi [cytosol] + 1-Eicosatetraenoylglycerophosphocholine (Delta 8, 11, 14, 17), Sn1-Lpc (20:4) [extracellular]. Transport of 1-Eicosatetraenoylglycerophosphocholine (Delta 8, 11, 14, 17), Sn1-Lpc (20:4) (EC 3.6.3.44, 3.6.3.1), encoded by ABCB4 or ATP8B1 or ATP8B2 or ABCA1 or ATP10A. PMID 9070263, 11355874, 25947375. Closed in the default model.
- 1-Eicosatetraenoylglycerophosphocholine (Delta 8, 11, 14, 17), Sn1-Lpc (20:4) [extracellular] -> 1-Eicosatetraenoylglycerophosphocholine (Delta 8, 11, 14, 17), Sn1-Lpc (20:4) [cytosol]. Transport of 1-Eicosatetraenoylglycerophosphocholine (Delta 8, 11, 14, 17), Sn1-Lpc (20:4), Vescicular (EC 3.6.3.44, 3.6.3.1), no gene assigned. PMID 10856719. Closed in the default model.
- ATP [cytosol] + H2O [cytosol] + 1-Eicosapentenoylglycerophosphocholine (Delta 5, 8, 11, 14, 17), Sn1-Lpc (20:5) [cytosol] -> ADP [cytosol] + H+ [cytosol] + Pi [cytosol] + 1-Eicosapentenoylglycerophosphocholine (Delta 5, 8, 11, 14, 17), Sn1-Lpc (20:5) [extracellular]. Transport of 1-Eicosapentenoylglycerophosphocholine (Delta 5, 8, 11, 14, 17), Sn1-Lpc (20:5) (EC 3.6.3.44, 3.6.3.1), encoded by ABCB4 or ATP8B1 or ATP8B2 or ABCA1 or ATP10A. PMID 9070263, 11355874, 25947375. Closed in the default model.
- 1-Eicosapentenoylglycerophosphocholine (Delta 5, 8, 11, 14, 17), Sn1-Lpc (20:5) [extracellular] -> 1-Eicosapentenoylglycerophosphocholine (Delta 5, 8, 11, 14, 17), Sn1-Lpc (20:5) [cytosol]. Transport of 1-Eicosapentenoylglycerophosphocholine (Delta 5, 8, 11, 14, 17), Sn1-Lpc (20:5), Vescicular (EC 3.6.3.44, 3.6.3.1), no gene assigned. PMID 10856719. Closed in the default model.
- ATP [cytosol] + H2O [cytosol] + 1-Docosatetraenoylglycerophosphocholine (Delta 7, 10, 13, 16), Sn1-Lpc (22:4) [cytosol] -> ADP [cytosol] + H+ [cytosol] + Pi [cytosol] + 1-Docosatetraenoylglycerophosphocholine (Delta 7, 10, 13, 16), Sn1-Lpc (22:4) [extracellular]. Transport of 1-Docosatetraenoylglycerophosphocholine (Delta 7, 10, 13, 16), Sn1-Lpc (22:4) (EC 3.6.3.44, 3.6.3.1), encoded by ABCB4 or ATP8B1 or ATP8B2 or ABCA1 or ATP10A. PMID 9070263, 11355874, 25947375. Closed in the default model.
- 1-Docosatetraenoylglycerophosphocholine (Delta 7, 10, 13, 16), Sn1-Lpc (22:4) [extracellular] -> 1-Docosatetraenoylglycerophosphocholine (Delta 7, 10, 13, 16), Sn1-Lpc (22:4) [cytosol]. Transport of 1-Docosatetraenoylglycerophosphocholine (Delta 7, 10, 13, 16), Sn1-Lpc (22:4), Vescicular (EC 3.6.3.44, 3.6.3.1), no gene assigned. PMID 10856719. Closed in the default model.
- ATP [cytosol] + H2O [cytosol] + 1-Docosapentenoylglycerophosphocholine (Delta 7, 10, 13, 16, 19), Sn1-Lpc (22:5)-W3 [cytosol] -> ADP [cytosol] + H+ [cytosol] + Pi [cytosol] + 1-Docosapentenoylglycerophosphocholine (Delta 7, 10, 13, 16, 19), Sn1-Lpc (22:5)-W3 [extracellular]. Transport of 1-Docosapentenoylglycerophosphocholine (Delta 7, 10, 13, 16, 19), Sn1-Lpc (22:5)-W3 (EC 3.6.3.44, 3.6.3.1), encoded by ABCB4 or ATP8B1 or ATP8B2 or ABCA1 or ATP10A. PMID 9070263, 11355874, 25947375. Closed in the default model.
- 1-Docosapentenoylglycerophosphocholine (Delta 7, 10, 13, 16, 19), Sn1-Lpc (22:5)-W3 [extracellular] -> 1-Docosapentenoylglycerophosphocholine (Delta 7, 10, 13, 16, 19), Sn1-Lpc (22:5)-W3 [cytosol]. Transport of 1-Docosapentenoylglycerophosphocholine (Delta 7, 10, 13, 16, 19), Sn1-Lpc (22:5)-W3, Vescicular (EC 3.6.3.44, 3.6.3.1), no gene assigned. PMID 10856719. Closed in the default model.
- ATP [cytosol] + H2O [cytosol] + 1-Docosapentenoylglycerophosphocholine (Delta 4, 7, 10, 13, 16), Sn1-Lpc (22:5)-W6 [cytosol] -> ADP [cytosol] + H+ [cytosol] + Pi [cytosol] + 1-Docosapentenoylglycerophosphocholine (Delta 4, 7, 10, 13, 16), Sn1-Lpc (22:5)-W6 [extracellular]. Transport of 1-Docosapentenoylglycerophosphocholine (Delta 4, 7, 10, 13, 16), Sn1-Lpc (22:5)-W6 (EC 3.6.3.44, 3.6.3.1), encoded by ABCB4 or ATP8B1 or ATP8B2 or ABCA1 or ATP10A. PMID 9070263, 11355874, 25947375. Closed in the default model.
- 1-Docosapentenoylglycerophosphocholine (Delta 4, 7, 10, 13, 16), Sn1-Lpc (22:5)-W6 [extracellular] -> 1-Docosapentenoylglycerophosphocholine (Delta 4, 7, 10, 13, 16), Sn1-Lpc (22:5)-W6 [cytosol]. Transport of 1-Docosapentenoylglycerophosphocholine (Delta 4, 7, 10, 13, 16), Sn1-Lpc (22:5)-W6, Vescicular (EC 3.6.3.44, 3.6.3.1), no gene assigned. PMID 10856719. Closed in the default model.
- ATP [cytosol] + H2O [cytosol] + 1-Lignocericylglycerophosphocholine (24:0), Lysopc A C24 [cytosol] -> ADP [cytosol] + H+ [cytosol] + Pi [cytosol] + 1-Lignocericylglycerophosphocholine (24:0), Lysopc A C24 [extracellular]. Transport of 1-Lignocericylglycerophosphocholine (24:0), Lysopc A C24 (EC 3.6.3.44, 3.6.3.1), encoded by ABCB4 or ATP8B1 or ATP8B2 or ABCA1 or ATP10A. PMID 9070263, 11355874, 25947375. Closed in the default model.
- 1-Lignocericylglycerophosphocholine (24:0), Lysopc A C24 [extracellular] -> 1-Lignocericylglycerophosphocholine (24:0), Lysopc A C24 [cytosol]. Transport of 1-Lignocericylglycerophosphocholine (24:0), Lysopc A C24, Vescicular (EC 3.6.3.44, 3.6.3.1), no gene assigned. PMID 10856719. Closed in the default model.
- ATP [cytosol] + H2O [cytosol] + 1-Oleoylglycerophosphocholine (Delta 9) [cytosol] -> ADP [cytosol] + H+ [cytosol] + Pi [cytosol] + 1-Oleoylglycerophosphocholine (Delta 9) [extracellular]. Transport of 1-Oleoylglycerophosphocholine (Delta 9) (EC 3.6.3.44, 3.6.3.1), encoded by ABCB4 or ATP8B1 or ATP8B2 or ABCA1 or ATP10A. PMID 9070263, 11355874, 25947375. Closed in the default model.
- 1-Oleoylglycerophosphocholine (Delta 9) [extracellular] -> 1-Oleoylglycerophosphocholine (Delta 9) [cytosol]. Transport of 1-Oleoylglycerophosphocholine (Delta 9), Vescicular (EC 3.6.3.44, 3.6.3.1), no gene assigned. PMID 10856719. Closed in the default model.
- ATP [cytosol] + H2O [cytosol] + 1-Palmitoleoylglycerophosphocholine (Delta 9) [cytosol] -> ADP [cytosol] + H+ [cytosol] + Pi [cytosol] + 1-Palmitoleoylglycerophosphocholine (Delta 9) [extracellular]. Transport of 1-Palmitoleoylglycerophosphocholine (Delta 9) (EC 3.6.3.44, 3.6.3.1), encoded by ABCB4 or ATP8B1 or ATP8B2 or ABCA1 or ATP10A. PMID 9070263, 11355874, 25947375. Closed in the default model.
- 1-Palmitoleoylglycerophosphocholine (Delta 9) [extracellular] -> 1-Palmitoleoylglycerophosphocholine (Delta 9) [cytosol]. Transport of 1-Palmitoleoylglycerophosphocholine (Delta 9), Vescicular (EC 3.6.3.44, 3.6.3.1), no gene assigned. PMID 10856719. Closed in the default model.
- ATP [cytosol] + H2O [cytosol] + 1-Stearoylglycerophosphocholine [cytosol] -> ADP [cytosol] + H+ [cytosol] + Pi [cytosol] + 1-Stearoylglycerophosphocholine [extracellular]. Transport of 1-Stearoylglycerophosphocholine (EC 3.6.3.44, 3.6.3.1), encoded by ABCB4 or ATP8B1 or ATP8B2 or ABCA1 or ATP10A. PMID 9070263, 11355874, 25947375. Closed in the default model.
- 1-Stearoylglycerophosphocholine [extracellular] -> 1-Stearoylglycerophosphocholine [cytosol]. Transport of 1-Stearoylglycerophosphocholine, Vescicular (EC 3.6.3.44, 3.6.3.1), no gene assigned. PMID 10856719. Closed in the default model.
- ATP [cytosol] + H2O [cytosol] + 1-Didecanoylglycerophosphoethanolamine (C12:0 Pe) [cytosol] -> ADP [cytosol] + H+ [cytosol] + Pi [cytosol] + 1-Didecanoylglycerophosphoethanolamine (C12:0 Pe) [extracellular]. Transport of 1-Didecanoylglycerophosphoethanolamine (C12:0 Pe) (EC 3.6.3.1), encoded by ATP11A or ATP11C. PMID 25947375. Closed in the default model.
- 1-Didecanoylglycerophosphoethanolamine (C12:0 Pe) [extracellular] -> 1-Didecanoylglycerophosphoethanolamine (C12:0 Pe) [cytosol]. Transport of 1-Didecanoylglycerophosphoethanolamine (C12:0 Pe), Vescicular (EC 3.6.3.44, 3.6.3.1), no gene assigned. PMID 10856719. Closed in the default model.
- ATP [cytosol] + H2O [cytosol] + 1-Tridecanoylglycerophosphoethanolamine (C13:0 Pe) [cytosol] -> ADP [cytosol] + H+ [cytosol] + Pi [cytosol] + 1-Tridecanoylglycerophosphoethanolamine (C13:0 Pe) [extracellular]. Transport of 1-Tridecanoylglycerophosphoethanolamine (C13:0 Pe) (EC 3.6.3.1), encoded by ATP11A or ATP11C. PMID 25947375. Closed in the default model.
- 1-Tridecanoylglycerophosphoethanolamine (C13:0 Pe) [extracellular] -> 1-Tridecanoylglycerophosphoethanolamine (C13:0 Pe) [cytosol]. Transport of 1-Tridecanoylglycerophosphoethanolamine (C13:0 Pe), Vescicular (EC 3.6.3.44, 3.6.3.1), no gene assigned. PMID 10856719. Closed in the default model.
- ATP [cytosol] + H2O [cytosol] + 1-Myristoylglycerophosphoethanolamine (C14:0 Pe) [cytosol] -> ADP [cytosol] + H+ [cytosol] + Pi [cytosol] + 1-Myristoylglycerophosphoethanolamine (C14:0 Pe) [extracellular]. Transport of 1-Myristoylglycerophosphoethanolamine (C14:0 Pe) (EC 3.6.3.1), encoded by ATP11A or ATP11C. PMID 25947375. Closed in the default model.
- 1-Myristoylglycerophosphoethanolamine (C14:0 Pe) [extracellular] -> 1-Myristoylglycerophosphoethanolamine (C14:0 Pe) [cytosol]. Transport of 1-Myristoylglycerophosphoethanolamine (C14:0 Pe), Vescicular (EC 3.6.3.44, 3.6.3.1), no gene assigned. PMID 10856719. Closed in the default model.
- ATP [cytosol] + H2O [cytosol] + 1-Pentadecanoylglycerophosphoethanolamine (C15:0 Pe) [cytosol] -> ADP [cytosol] + H+ [cytosol] + Pi [cytosol] + 1-Pentadecanoylglycerophosphoethanolamine (C15:0 Pe) [extracellular]. Transport of 1-Pentadecanoylglycerophosphoethanolamine (C15:0 Pe) (EC 3.6.3.1), encoded by ATP11A or ATP11C. PMID 25947375. Closed in the default model.
- 1-Pentadecanoylglycerophosphoethanolamine (C15:0 Pe) [extracellular] -> 1-Pentadecanoylglycerophosphoethanolamine (C15:0 Pe) [cytosol]. Transport of 1-Pentadecanoylglycerophosphoethanolamine (C15:0 Pe), Vescicular (EC 3.6.3.44, 3.6.3.1), no gene assigned. PMID 10856719. Closed in the default model.
- ATP [cytosol] + H2O [cytosol] + 1-Hexadecenoylglycerophosphoethanolamine (C16:1 Pe, Delta 9) [cytosol] -> ADP [cytosol] + H+ [cytosol] + Pi [cytosol] + 1-Hexadecenoylglycerophosphoethanolamine (C16:1 Pe, Delta 9) [extracellular]. Transport of 1-Hexadecenoylglycerophosphoethanolamine (C16:1 Pe, Delta 9) (EC 3.6.3.1), encoded by ATP11A or ATP11C. PMID 25947375. Closed in the default model.
- 1-Hexadecenoylglycerophosphoethanolamine (C16:1 Pe, Delta 9) [extracellular] -> 1-Hexadecenoylglycerophosphoethanolamine (C16:1 Pe, Delta 9) [cytosol]. Transport of 1-Hexadecenoylglycerophosphoethanolamine (C16:1 Pe, Delta 9), Vescicular (EC 3.6.3.44, 3.6.3.1), no gene assigned. PMID 10856719. Closed in the default model.
- ATP [cytosol] + H2O [cytosol] + 1-Heptadecanoylglycerophosphoethanolamine (C17:0 Pe) [cytosol] -> ADP [cytosol] + H+ [cytosol] + Pi [cytosol] + 1-Heptadecanoylglycerophosphoethanolamine (C17:0 Pe) [extracellular]. Transport of 1-Heptadecanoylglycerophosphoethanolamine (C17:0 Pe) (EC 3.6.3.1), encoded by ATP11A or ATP11C. PMID 25947375. Closed in the default model.
- 1-Heptadecanoylglycerophosphoethanolamine (C17:0 Pe) [extracellular] -> 1-Heptadecanoylglycerophosphoethanolamine (C17:0 Pe) [cytosol]. Transport of 1-Heptadecanoylglycerophosphoethanolamine (C17:0 Pe), Vescicular (EC 3.6.3.44, 3.6.3.1), no gene assigned. PMID 10856719. Closed in the default model.
- ATP [cytosol] + H2O [cytosol] + 1-Eicosatrienoylglycerophosphoethanolamine (Delta 11, 14, 17), Lpe (20:3) [cytosol] -> ADP [cytosol] + H+ [cytosol] + Pi [cytosol] + 1-Eicosatrienoylglycerophosphoethanolamine (Delta 11, 14, 17), Lpe (20:3) [extracellular]. 1-Eicosatrienoylglycerophosphoethanolamine (Delta 11, 14, 17), Lpe (20:3) (EC 3.6.3.1), encoded by ATP11A or ATP11C. PMID 25947375. Closed in the default model.
- 1-Eicosatrienoylglycerophosphoethanolamine (Delta 11, 14, 17), Lpe (20:3) [extracellular] -> 1-Eicosatrienoylglycerophosphoethanolamine (Delta 11, 14, 17), Lpe (20:3) [cytosol]. 1-Eicosatrienoylglycerophosphoethanolamine (Delta 11, 14, 17), Lpe (20:3), Vescicular (EC 3.6.3.44, 3.6.3.1), no gene assigned. PMID 10856719. Closed in the default model.
- ATP [cytosol] + H2O [cytosol] + 1-Docosahexenoylglyceroethanolamine (Delta 4, 7, 10, 13, 16, 19), Lpe (22:6) [cytosol] -> ADP [cytosol] + H+ [cytosol] + Pi [cytosol] + 1-Docosahexenoylglyceroethanolamine (Delta 4, 7, 10, 13, 16, 19), Lpe (22:6) [extracellular]. Transport of 1-Docosahexenoylglyceroethanolamine (Delta 4, 7, 10, 13, 16, 19), Lpe (22:6) (EC 3.6.3.1), encoded by ATP11A or ATP11C. PMID 25947375. Closed in the default model.
- 1-Docosahexenoylglyceroethanolamine (Delta 4, 7, 10, 13, 16, 19), Lpe (22:6) [extracellular] -> 1-Docosahexenoylglyceroethanolamine (Delta 4, 7, 10, 13, 16, 19), Lpe (22:6) [cytosol]. Transport of 1-Docosahexenoylglyceroethanolamine (Delta 4, 7, 10, 13, 16, 19), Lpe (22:6), Vescicular (EC 3.6.3.44, 3.6.3.1), no gene assigned. PMID 10856719. Closed in the default model.
- ATP [cytosol] + H2O [cytosol] + 2-Linoleoylglycerophosphoethanolamine [cytosol] -> ADP [cytosol] + H+ [cytosol] + Pi [cytosol] + 2-Linoleoylglycerophosphoethanolamine [extracellular]. Transport of 2-Linoleoylglycerophosphoethanolamine (EC 3.6.3.1), encoded by ATP11A or ATP11C. PMID 25947375. Closed in the default model.
- 2-Linoleoylglycerophosphoethanolamine [extracellular] -> 2-Linoleoylglycerophosphoethanolamine [cytosol]. Transport of 2-Linoleoylglycerophosphoethanolamine, Vescicular (EC 3.6.3.44, 3.6.3.1), no gene assigned. PMID 10856719. Closed in the default model.
- ATP [cytosol] + H2O [cytosol] + 1-Arachidonoyl-Sn-Glycero-3-Phosphoethanolamine [cytosol] -> ADP [cytosol] + H+ [cytosol] + Pi [cytosol] + 1-Arachidonoyl-Sn-Glycero-3-Phosphoethanolamine [extracellular]. Transport of 1-Arachidonoyl-Sn-Glycero-3-Phosphoethanolamine (EC 3.6.3.1), encoded by ATP11A or ATP11C. PMID 25947375. Closed in the default model.
- 1-Arachidonoyl-Sn-Glycero-3-Phosphoethanolamine [extracellular] -> 1-Arachidonoyl-Sn-Glycero-3-Phosphoethanolamine [cytosol]. Transport of 1-Arachidonoyl-Sn-Glycero-3-Phosphoethanolamine, Vescicular (EC 3.6.3.44, 3.6.3.1), no gene assigned. PMID 10856719. Closed in the default model.
- ATP [cytosol] + H2O [cytosol] + 1-Dihomo-Linolenoylglycerophosphoethanolamine (20:3, Delta 8, 11, 14) [cytosol] -> ADP [cytosol] + H+ [cytosol] + Pi [cytosol] + 1-Dihomo-Linolenoylglycerophosphoethanolamine (20:3, Delta 8, 11, 14) [extracellular]. Transport of 1-Dihomo-Linolenoylglycerophosphoethanolamine (20:3, Delta 8, 11, 14) (EC 3.6.3.1), encoded by ATP11A or ATP11C. PMID 25947375. Closed in the default model.
- 1-Dihomo-Linolenoylglycerophosphoethanolamine (20:3, Delta 8, 11, 14) [extracellular] -> 1-Dihomo-Linolenoylglycerophosphoethanolamine (20:3, Delta 8, 11, 14) [cytosol]. Transport of 1-Dihomo-Linolenoylglycerophosphoethanolamine (20:3, Delta 8, 11, 14), Vescicular (EC 3.6.3.44, 3.6.3.1), no gene assigned. PMID 10856719. Closed in the default model.
- ATP [cytosol] + H2O [cytosol] + 1-Linoleoylglycerophosphoethanolamine (Delta 9,12) [cytosol] -> ADP [cytosol] + H+ [cytosol] + Pi [cytosol] + 1-Linoleoylglycerophosphoethanolamine (Delta 9,12) [extracellular]. Transport of 1-Linoleoylglycerophosphoethanolamine (Delta 9, 12) (EC 3.6.3.1), encoded by ATP11A or ATP11C. PMID 25947375. Closed in the default model.
- 1-Linoleoylglycerophosphoethanolamine (Delta 9,12) [extracellular] -> 1-Linoleoylglycerophosphoethanolamine (Delta 9,12) [cytosol]. Transport of 1-Linoleoylglycerophosphoethanolamine (Delta 9, 12), Vescicular (EC 3.6.3.44, 3.6.3.1), no gene assigned. PMID 10856719. Closed in the default model.
- ATP [cytosol] + H2O [cytosol] + 1-Palmitoylglycerophosphoethanolamine [cytosol] -> ADP [cytosol] + H+ [cytosol] + Pi [cytosol] + 1-Palmitoylglycerophosphoethanolamine [extracellular]. Transport of 1-Palmitoylglycerophosphoethanolamine (EC 3.6.3.1), encoded by ATP11A or ATP11C. PMID 25947375. Closed in the default model.
- 1-Palmitoylglycerophosphoethanolamine [extracellular] -> 1-Palmitoylglycerophosphoethanolamine [cytosol]. Transport of 1-Palmitoylglycerophosphoethanolamine, Vescicular (EC 3.6.3.1), no gene assigned. PMID 10856719. Closed in the default model.
- ATP [cytosol] + H2O [cytosol] + 1-Oleoylglycerophosphoethanolamine (Delta 9) [cytosol] -> ADP [cytosol] + H+ [cytosol] + Pi [cytosol] + 1-Oleoylglycerophosphoethanolamine (Delta 9) [extracellular]. Transport of 1-Oleoylglycerophosphoethanolamine (Delta 9) (EC 3.6.3.1), encoded by ATP11A or ATP11C. PMID 25947375. Closed in the default model.
- 1-Oleoylglycerophosphoethanolamine (Delta 9) [extracellular] -> 1-Oleoylglycerophosphoethanolamine (Delta 9) [cytosol]. Transport of 1-Oleoylglycerophosphoethanolamine (Delta 9), Vescicular (EC 3.6.3.1), no gene assigned. PMID 10856719. Closed in the default model.
- ATP [cytosol] + H2O [cytosol] + 1-Palmitoylglycerophosphocholine [cytosol] -> ADP [cytosol] + H+ [cytosol] + Pi [cytosol] + 1-Palmitoylglycerophosphocholine [extracellular]. Transport of 1-Palmitoylglycerophosphocholine (EC 3.6.3.44, 3.6.3.1), encoded by ABCB4 or ATP8B1 or ATP8B2 or ABCA1 or ATP10A. PMID 9070263, 11355874, 25947375. Closed in the default model.

Subsystem: Transport reactions